Teichoic acid biosynthesis - Staphylococcus lugdunensis N920143
KEGG pathway sln00552
Organism: Staphylococcus lugdunensis N920143 (Prokaryotes > Bacteria > Bacilli > Staphylococcus)
Projected from a reference pathway through KEGG orthologs, so not all of it need apply to this organism.
Class: Metabolism > Glycan biosynthesis and metabolism

## Reactions
* di-trans,poly-cis-Undecaprenyl diphosphate => di-trans,poly-cis-Undecaprenyl phosphate. di-trans,poly-cis-Undecaprenyl diphosphate + H2O <=> di-trans,poly-cis-Undecaprenyl phosphate + Orthophosphate (R05627, EC 3.6.1.27). Catalysed by undecaprenyl-diphosphatase: bacA (SLUG_21160).
* UDP-N-acetyl-D-glucosamine + di-trans,poly-cis-Undecaprenyl phosphate => beta-GlcNAc-P-undecaprenol. UDP-N-acetyl-D-glucosamine + di-trans,poly-cis-Undecaprenyl phosphate <=> UDP + beta-GlcNAc-P-undecaprenol (R12808). Catalysed by lipoteichoic acid polyisoprenyl-phosphate beta-N-acetylglucosaminyltransferase: SLUG_20980.
* beta-GlcNAc-P-undecaprenol + Polyglycerolphosphate lipoteichoic acid => (DAG)1 (Glc)2 (GlcNAc)1 (Gro)2 (*)1 (P)2. n beta-GlcNAc-P-undecaprenol + Polyglycerolphosphate lipoteichoic acid <=> n di-trans,poly-cis-Undecaprenyl phosphate + G13185 (R12811). Catalysed by lipoteichoic acid glycosylation protein: SLUG_16560, SLUG_16570.
* D-Alanine + (DAG)1 (Glc)2 (GlcNAc)1 (Gro)2 (*)1 (P)2 => (Ala)1 (DAG)1 (Glc)2 (GlcNAc)1 (Gro)2 (*)1 (P)2. ATP + D-Alanine + G13185 <=> AMP + Diphosphate + G13186 (R12812, EC 6.1.1.13). Catalysed by D-alanine--poly(phosphoribitol) ligase subunit 1: dltA (SLUG_19330); membrane protein involved in D-alanine export: dltB (SLUG_19320); D-alanine transfer protein: dltD (SLUG_19300); D-alanine--poly(phosphoribitol) ligase subunit 2: dltC (SLUG_19310).
* D-Alanine + (DAG)1 (Gal)2 (Glc)1 (Gro)2 (*)1 (P)2 => (Ala)1 (DAG)1 (Gal)2 (Glc)1 (Gro)2 (*)1 (P)2. ATP + D-Alanine + G13192 <=> AMP + Diphosphate + G13193 (R12904, EC 6.1.1.13). Catalysed by D-alanine--poly(phosphoribitol) ligase subunit 1: dltA; membrane protein involved in D-alanine export: dltB; D-alanine transfer protein: dltD; D-alanine--poly(phosphoribitol) ligase subunit 2: dltC.
* UDP-N-acetyl-D-glucosamine + di-trans,poly-cis-Undecaprenyl phosphate => N-Acetyl-alpha-D-glucosaminyl-diphospho-ditrans,octacis-undecaprenol. UDP-N-acetyl-D-glucosamine + di-trans,poly-cis-Undecaprenyl phosphate <=> N-Acetyl-alpha-D-glucosaminyl-diphospho-ditrans,octacis-undecaprenol + UMP (R12859, EC 2.7.8.33). Catalysed by UDP-GlcNAc:undecaprenyl-phosphate/decaprenyl-phosphate GlcNAc-1-phosphate transferase: tarO (SLUG_20530).
* N-Acetyl-alpha-D-glucosaminyl-diphospho-ditrans,octacis-undecaprenol + UDP-N-acetyl-D-mannosamine => N-Acetyl-beta-D-mannosaminyl-(1->4)-N-acetyl-alpha-D-glucosaminyl-diphospho-ditrans,octacis-undecaprenol. UDP-N-acetyl-D-mannosamine + N-Acetyl-alpha-D-glucosaminyl-diphospho-ditrans,octacis-undecaprenol <=> N-Acetyl-beta-D-mannosaminyl-(1->4)-N-acetyl-alpha-D-glucosaminyl-diphospho-ditrans,octacis-undecaprenol + UDP (R06129, EC 2.4.1.187). Catalysed by N-acetylglucosaminyldiphosphoundecaprenol N-acetyl-beta-D-mannosaminyltransferase: tagA (SLUG_21650).
* N-Acetyl-beta-D-mannosaminyl-(1->4)-N-acetyl-alpha-D-glucosaminyl-diphospho-ditrans,octacis-undecaprenol + CDP-glycerol => 4-O-[(2R)-1-Glycerophospho]-N-acetyl-beta-D-mannosaminyl-(1->4)-N-acetyl-alpha-D-glucosaminyl-diphospho-ditrans,octacis-undecaprenol. CDP-glycerol + N-Acetyl-beta-D-mannosaminyl-(1->4)-N-acetyl-alpha-D-glucosaminyl-diphospho-ditrans,octacis-undecaprenol <=> CMP + 4-O-[(2R)-1-Glycerophospho]-N-acetyl-beta-D-mannosaminyl-(1->4)-N-acetyl-alpha-D-glucosaminyl-diphospho-ditrans,octacis-undecaprenol (R12860, EC 2.7.8.44). Catalysed by teichoic acid glycerol-phosphate primase: tagB (SLUG_21590).
* CDP-glycerol + 4-O-[(2R)-1-Glycerophospho]-N-acetyl-beta-D-mannosaminyl-(1->4)-N-acetyl-alpha-D-glucosaminyl-diphospho-ditrans,octacis-undecaprenol => PolyGroP-WTA. n CDP-glycerol + 4-O-[(2R)-1-Glycerophospho]-N-acetyl-beta-D-mannosaminyl-(1->4)-N-acetyl-alpha-D-glucosaminyl-diphospho-ditrans,octacis-undecaprenol <=> n CMP + PolyGroP-WTA (R12861, EC 2.7.8.12). Catalysed by CDP-glycerol glycerophosphotransferase: SLUG_04280, tagF (SLUG_21530), SLUG_22370.
* PolyGroP-WTA + UDP-D-glucose => alpha-Glycosylated WTA. n UDP-D-glucose + PolyGroP-WTA <=> n UDP + alpha-Glycosylated WTA (R12862, EC 2.4.1.52). Catalysed by poly(glycerol-phosphate) alpha-glucosyltransferase: SLUG_05110, SLUG_21540.
* D-Alanine + alpha-Glycosylated WTA => (Ala)1 (Glc)1 (GlcNAc)1 (Gro)2 (ManNAc)1 (*)1 (P)2 (PP-Und)1. ATP + D-Alanine + alpha-Glycosylated WTA <=> AMP + Diphosphate + G13180 (R12863, EC 6.1.1.13). Catalysed by D-alanine--poly(phosphoribitol) ligase subunit 1: dltA; membrane protein involved in D-alanine export: dltB; D-alanine transfer protein: dltD; D-alanine--poly(phosphoribitol) ligase subunit 2: dltC.
* D-Alanine + beta-Glycosylated WTA => (Ala)1 (Glc)1 (GlcNAc)1 (Gro)1 (ManNAc)1 (Rib-ol)2 (*)1 (P)3 (PP-Und)1. ATP + D-Alanine + beta-Glycosylated WTA <=> AMP + Diphosphate + G13171 (R12867, EC 6.1.1.13). Catalysed by D-alanine--poly(phosphoribitol) ligase subunit 1: dltA; membrane protein involved in D-alanine export: dltB; D-alanine transfer protein: dltD; D-alanine--poly(phosphoribitol) ligase subunit 2: dltC.
* D-Alanine + alpha-O-GlcNAcylated WTA => (Ala)1 (GlcNAc)2 (Gro)2 (ManNAc)1 (Rib-ol)1 (*)1 (P)3 (PP-Und)1. ATP + D-Alanine + alpha-O-GlcNAcylated WTA <=> AMP + Diphosphate + G13175 (R12871, EC 6.1.1.13). Catalysed by D-alanine--poly(phosphoribitol) ligase subunit 1: dltA; membrane protein involved in D-alanine export: dltB; D-alanine transfer protein: dltD; D-alanine--poly(phosphoribitol) ligase subunit 2: dltC.
* D-Alanine + beta-O-GlcNAcylated WTA => (Ala)1 (GlcNAc)2 (Gro)2 (ManNAc)1 (Rib-ol)1 (*)1 (P)3 (PP-Und)1. ATP + D-Alanine + beta-O-GlcNAcylated WTA <=> AMP + Diphosphate + G13177 (R12873, EC 6.1.1.13). Catalysed by D-alanine--poly(phosphoribitol) ligase subunit 1: dltA; membrane protein involved in D-alanine export: dltB; D-alanine transfer protein: dltD; D-alanine--poly(phosphoribitol) ligase subunit 2: dltC.
* D-Alanine + (GlcNAc)2 (Gro)2 (ManNAc)1 (Rib-ol)1 (*)1 (P)3 (PP-Und)1 => (Ala)1 (GlcNAc)2 (Gro)2 (ManNAc)1 (Rib-ol)1 (*)1 (P)3 (PP-Und)1. ATP + D-Alanine + G13178 <=> AMP + Diphosphate + G13179 (R12875, EC 6.1.1.13). Catalysed by D-alanine--poly(phosphoribitol) ligase subunit 1: dltA; membrane protein involved in D-alanine export: dltB; D-alanine transfer protein: dltD; D-alanine--poly(phosphoribitol) ligase subunit 2: dltC.
* UDP-D-glucose + 1,2-Diacyl-sn-glycerol => beta-Glc-DAG. UDP-D-glucose + 1,2-Diacyl-sn-glycerol <=> UDP + beta-Glc-DAG (R12898, EC 2.4.1.315). Catalysed by processive 1,2-diacylglycerol beta-glucosyltransferase: SLUG_18450.
* UDP-D-glucose + beta-Glc-DAG => Glc2-DAG. UDP-D-glucose + beta-Glc-DAG <=> UDP + Glc2-DAG (R12899, EC 2.4.1.315). Catalysed by processive 1,2-diacylglycerol beta-glucosyltransferase: SLUG_18450.
* Phosphatidylglycerol + Glc2-DAG => GroP-Glc2DAG. Phosphatidylglycerol + Glc2-DAG <=> 1,2-Diacyl-sn-glycerol + GroP-Glc2DAG (R12900, EC 2.7.8.20). Catalysed by lipoteichoic acid synthase: SLUG_20880.
* Phosphatidylglycerol + GroP-Glc2DAG => Polyglycerolphosphate lipoteichoic acid. n Phosphatidylglycerol + GroP-Glc2DAG <=> n 1,2-Diacyl-sn-glycerol + Polyglycerolphosphate lipoteichoic acid (R12901). Catalysed by lipoteichoic acid synthase: SLUG_20880.
* Phosphatidylglycerol + GroP-Gal-Glc-DAG => Polyglycerolphosphate lipoteichoic acid. n Phosphatidylglycerol + GroP-Gal-Glc-DAG <=> n 1,2-Diacyl-sn-glycerol + Polyglycerolphosphate lipoteichoic acid (R12813). Catalysed by lipoteichoic acid synthase: SLUG_20880.

## Other genes on the map
* SLUG_07180: putative exported protein [K01005; EC 2.7.8.-]
* msrR (SLUG_15370): putative membrane protein [K01005; EC 2.7.8.-]
* SLUG_18160: putative exported protein [K01005; EC 2.7.8.-]
